One subsystem of Roseibacterium-elongatum (paromita98/RECONSTRUCTION-OF-GENOME-SCALE-METABOLIC-MODEL), a genome-scale metabolic model of Roseicyclus elongatus: 71 reactions and 15 genes.

1. L-Leucine:2-oxoglutarate aminotransferase, EC 2.6.1.42
   2-Oxoglutarate + L-Leucine <=> L-Glutamate + 4MOP  (cytosol)
   Genes: NZ_CP004372_1_1203467_1204297

2. L-Valine:2-oxoglutarate aminotransferase, EC 2.6.1.42
   2-Oxoglutarate + L-Valine <=> L-Glutamate + 3-Methyl-2-oxobutanoate  (cytosol)
   Genes: NZ_CP004372_1_1203467_1204297

3. L-Isoleucine:2-oxoglutarate aminotransferase, EC 2.6.1.42
   2-Oxoglutarate + L-Isoleucine <=> L-Glutamate + 3MOP  (cytosol)
   Genes: NZ_CP004372_1_1203467_1204297

4. (S)-3-methyl-2-oxopentanoate:NAD+ 2-oxidoreductase (CoA-methylbutanoylating), EC 1.2.1.25
   NAD + CoA + 3MOP => CO2 + NADH + 2-Methylbutyryl-CoA  (cytosol)
   Genes: NZ_CP004372_1_2116020_2115061 or NZ_CP004372_1_2373350_2372394 or NZ_CP004372_1_3539728_3538763

5. 3-methyl-2-oxobutanoate:NAD+ oxidoreductase (CoA-mehtylpropanoylating), EC 1.2.1.25
   NAD + CoA + 3-Methyl-2-oxobutanoate => CO2 + NADH + Isobutyryl-CoA  (cytosol)
   Genes: NZ_CP004372_1_2116020_2115061 or NZ_CP004372_1_2373350_2372394 or NZ_CP004372_1_3539728_3538763

6. 4-methyl-2-oxopentanoate:NAD+ oxidoreductase (CoA-mehtylpropanoylating), EC 1.2.1.25
   NAD + CoA + 4MOP => CO2 + NADH + Isovaleryl-CoA  (cytosol)
   Genes: NZ_CP004372_1_2116020_2115061 or NZ_CP004372_1_2373350_2372394 or NZ_CP004372_1_3539728_3538763

7. Dodecanoyl-[acyl-carrier protein]:malonyl-CoA C-acyltransferase(decarboxylating, oxoacyl- and enoyl-reducing), EC 1.3.1.9
   H+ + NADH + (2E)-Dodecenoyl-[acp] => NAD + Dodecanoyl-ACP  (cytosol)
   Genes: NZ_CP004372_1_2339154_2339912 or NZ_CP004372_1_2574531_2573767 or NZ_CP004372_1_564918_566282 or NZ_CP004372_1_686405_685023

8. dodecanoyl-[acyl-carrier-protein]:malonyl-[acyl-carrier-protein] C-acyltransferase (decarboxylating), EC 2.3.1.179, 2.3.1.41
   H+ + Dodecanoyl-ACP + Malonyl-acyl-carrierprotein- => CO2 + 3-oxotetradecanoyl-acp + ACP  (cytosol)
   Genes: NZ_CP004372_1_2315392_2316636 or NZ_CP004372_1_2337921_2339135 or NZ_CP004372_1_2444544_2443573 or NZ_CP004372_1_2865011_2863818 or NZ_CP004372_1_564918_566282 or NZ_CP004372_1_686405_685023

9. (3R)-3-Hydroxytetradecanoyl-[acyl-carrier-protein]:NADP+ oxidoreductase, EC 1.1.1.100
   NADP + HMA <=> H+ + NADPH + 3-oxotetradecanoyl-acp  (cytosol)
   Genes: NZ_CP004372_1_2314027_2314761 or NZ_CP004372_1_564918_566282 or NZ_CP004372_1_686405_685023

10. Dodecanoyl-[acyl-carrier-protein] hydrolase, EC 3.1.2.21
   H2O + Dodecanoyl-ACP => H+ + ACP + ddca  (cytosol)
   Genes: NZ_CP004372_1_597142_594761 or NZ_CP004372_1_613768_611693

11. (3R)-3-Hydroxybutanoyl-[acyl-carrier-protein] hydro-lyase, EC 4.2.1.59, 4.2.1.58, 4.2.1.60, 4.2.1.61
   (R)-3-Hydroxybutanoyl-[acyl-carrier protein] => H2O + But-2-enoyl-[acyl-carrier protein]  (cytosol)

12. Butyryl-[acyl-carrier protein]:malonyl-CoA C-acyltransferase(decarboxylating, oxoacyl- and enoyl-reducing), EC 1.3.1.9
   H+ + NADH + But-2-enoyl-[acyl-carrier protein] => NAD + Butyryl-ACP  (cytosol)
   Genes: NZ_CP004372_1_2339154_2339912 or NZ_CP004372_1_2574531_2573767 or NZ_CP004372_1_564918_566282 or NZ_CP004372_1_686405_685023

13. butyryl-[acyl-carrier protein]:malonyl-[acyl-carrier-protein] C-acyltransferase (decarboxylating), EC 2.3.1.179, 2.3.1.41
   H+ + Butyryl-ACP + Malonyl-acyl-carrierprotein- => CO2 + 3-Oxohexanoyl-[acp] + ACP  (cytosol)
   Genes: NZ_CP004372_1_2315392_2316636 or NZ_CP004372_1_2337921_2339135 or NZ_CP004372_1_2444544_2443573 or NZ_CP004372_1_2865011_2863818 or NZ_CP004372_1_564918_566282 or NZ_CP004372_1_686405_685023

14. (3R)-3-Hydroxyhexanoyl-[acyl-carrier-protein]:NADP+ oxidoreductase, EC 1.1.1.100
   NADP + D-3-Hydroxyhexanoyl-[acp] <=> H+ + NADPH + 3-Oxohexanoyl-[acp]  (cytosol)
   Genes: NZ_CP004372_1_2314027_2314761 or NZ_CP004372_1_564918_566282 or NZ_CP004372_1_686405_685023

15. Butyryl-[acyl-carrier protein]:malonyl-CoA C-acyltransferase(decarboxylating, oxoacyl- and enoyl-reducing and thioester-hydrolysing), EC 1.3.1.39, 1.3.1.10
   H+ + NADPH + But-2-enoyl-[acyl-carrier protein] => NADP + Butyryl-ACP  (cytosol)
   Genes: NZ_CP004372_1_2574531_2573767

16. 3-hydroxyacyl-[acyl-carrier-protein] dehydratase (n-C4:0), EC 4.2.1.59, 4.2.1.58, 4.2.1.60, 4.2.1.61
   (R)-3-Hydroxyacyl-[acyl-carrier protein] <=> H2O + But-2-enoyl-[acyl-carrier protein]  (cytosol)

17. (3R)-3-Hydroxybutanoyl-[acyl-carrier-protein] hydro-lyase, EC 2.3.1.86
   D-3-Hydroxyhexanoyl-[acp] <=> H2O + (2E)-Hexenoyl-[acp]  (cytosol)
   Genes: NZ_CP004372_1_564918_566282 or NZ_CP004372_1_686405_685023

18. Hexanoyl-[acyl-carrier protein]:malonyl-CoA C-acyltransferase(decarboxylating, oxoacyl- and enoyl-reducing), EC 1.3.1.9
   H+ + NADH + (2E)-Hexenoyl-[acp] => NAD + Hexanoyl-ACP  (cytosol)
   Genes: NZ_CP004372_1_2339154_2339912 or NZ_CP004372_1_2574531_2573767 or NZ_CP004372_1_564918_566282 or NZ_CP004372_1_686405_685023

19. hexanoyl-[acyl-carrier protein]:malonyl-[acyl-carrier-protein] C-acyltransferase (decarboxylating), EC 2.3.1.179, 2.3.1.41
   H+ + Hexanoyl-ACP + Malonyl-acyl-carrierprotein- => CO2 + 3-oxooctanoyl-acp + ACP  (cytosol)
   Genes: NZ_CP004372_1_2315392_2316636 or NZ_CP004372_1_2337921_2339135 or NZ_CP004372_1_2444544_2443573 or NZ_CP004372_1_2865011_2863818 or NZ_CP004372_1_564918_566282 or NZ_CP004372_1_686405_685023

20. (3R)-3-Hydroxyoctanoyl-[acyl-carrier-protein]:NADP+ oxidoreductase, EC 1.1.1.100
   NADP + (R)-3-Hydroxyoctanoyl-[acyl-carrier protein] <=> H+ + NADPH + 3-oxooctanoyl-acp  (cytosol)
   Genes: NZ_CP004372_1_2314027_2314761 or NZ_CP004372_1_564918_566282 or NZ_CP004372_1_686405_685023

21. Hexanoyl-[acyl-carrier protein]:oxoacyl- and enoyl-reducing and thioester-hydrolysing), EC 2.3.1.86, 2.3.1.85
   H+ + NADPH + (2E)-Hexenoyl-[acp] => NADP + Hexanoyl-ACP  (cytosol)
   Genes: NZ_CP004372_1_2574531_2573767 or NZ_CP004372_1_564918_566282 or NZ_CP004372_1_686405_685023

22. (3R)-3-Hydroxypalmitoyl-[acyl-carrier-protein] hydro-lyase, EC 2.3.1.86
   R-3-hydroxypalmitoyl-acyl-carrierprotein- <=> H2O + (2E)-Hexadecenoyl-[acp]  (cytosol)
   Genes: NZ_CP004372_1_564918_566282 or NZ_CP004372_1_686405_685023

23. Hexadecanoyl-[acyl-carrier protein]:malonyl-CoA C-acyltransferase(decarboxylating, oxoacyl- and enoyl-reducing), EC 1.3.1.9
   H+ + NADH + (2E)-Hexadecenoyl-[acp] => NAD + hexadecanoyl-acp  (cytosol)
   Genes: NZ_CP004372_1_2339154_2339912 or NZ_CP004372_1_2574531_2573767 or NZ_CP004372_1_564918_566282 or NZ_CP004372_1_686405_685023

24. Hexadecanoyl-[acyl-carrier protein:malonyl-CoA C-acyltransferase(decarboxylating, oxoacyl- and enoyl-reducing and thioester-hydrolysing), EC 2.3.1.86, 2.3.1.85
   H+ + NADPH + (2E)-Hexadecenoyl-[acp] => NADP + hexadecanoyl-acp  (cytosol)
   Genes: NZ_CP004372_1_2574531_2573767 or NZ_CP004372_1_564918_566282 or NZ_CP004372_1_686405_685023

25. trans hexadecenoyl-[acp] reductase, EC 1.3.1.9
   H+ + NADH + (2E)-Hexadecenoyl-[acp] => NAD + Palmitoyl-ACP  (cytosol)
   Genes: NZ_CP004372_1_2339154_2339912 or NZ_CP004372_1_2574531_2573767

26. trans hexadecenoyl-[acp] reductase (NADPH, B-specific), EC 1.3.1.10, 1.3.1.104, 1.3.1.39
   H+ + NADPH + (2E)-Hexadecenoyl-[acp] <=> NADP + Palmitoyl-ACP  (cytosol)
   Genes: NZ_CP004372_1_2574531_2573767

27. (3R)-3-Hydroxybutanoyl-[acyl-carrier-protein] hydro-lyase, EC 2.3.1.86
   (R)-3-Hydroxyoctanoyl-[acyl-carrier protein] => H2O + (2E)-Octenoyl-[acp]  (cytosol)
   Genes: NZ_CP004372_1_564918_566282 or NZ_CP004372_1_686405_685023

28. Octanoyl-[acyl-carrier protein]:malonyl-CoA C-acyltransferase(decarboxylating, oxoacyl- and enoyl-reducing), EC 1.3.1.9
   H+ + NADH + (2E)-Octenoyl-[acp] => NAD + Octanoyl-ACP  (cytosol)
   Genes: NZ_CP004372_1_2339154_2339912 or NZ_CP004372_1_2574531_2573767 or NZ_CP004372_1_564918_566282 or NZ_CP004372_1_686405_685023

29. Octanoyl-[acyl-carrier protein]:malonyl-[acyl-carrier-protein] C-acyltransferase (decarboxylating), EC 2.3.1.179, 2.3.1.41
   H+ + Octanoyl-ACP + Malonyl-acyl-carrierprotein- => CO2 + 3-oxodecanoyl-acp + ACP  (cytosol)
   Genes: NZ_CP004372_1_2315392_2316636 or NZ_CP004372_1_2337921_2339135 or NZ_CP004372_1_2444544_2443573 or NZ_CP004372_1_2865011_2863818 or NZ_CP004372_1_564918_566282 or NZ_CP004372_1_686405_685023

30. (3R)-3-Hydroxydecanoyl-[acyl-carrier-protein]:NADP+ oxidoreductase, EC 1.1.1.100
   H+ + NADPH + 3-oxodecanoyl-acp => NADP + (R)-3-Hydroxydecanoyl-[acyl-carrier protein]  (cytosol)
   Genes: NZ_CP004372_1_2314027_2314761 or NZ_CP004372_1_564918_566282 or NZ_CP004372_1_686405_685023

31. (3R)-3-Hydroxybutanoyl-[acyl-carrier-protein] hydro-lyase, EC 2.3.1.86
   (R)-3-Hydroxydecanoyl-[acyl-carrier protein] <=> H2O + (2E)-Decenoyl-[acp]  (cytosol)
   Genes: NZ_CP004372_1_564918_566282 or NZ_CP004372_1_686405_685023

32. Decanoyl-[acyl-carrier protein]:malonyl-CoA C-acyltransferase(decarboxylating, oxoacyl- and enoyl-reducing), EC 1.3.1.9
   H+ + NADH + (2E)-Decenoyl-[acp] => NAD + Decanoyl-ACP  (cytosol)
   Genes: NZ_CP004372_1_2339154_2339912 or NZ_CP004372_1_2574531_2573767 or NZ_CP004372_1_564918_566282 or NZ_CP004372_1_686405_685023

33. Decanoyl-[acyl-carrier protein]:malonyl-[acyl-carrier-protein] C-acyltransferase (decarboxylating), EC 2.3.1.179, 2.3.1.41
   H+ + Decanoyl-ACP + Malonyl-acyl-carrierprotein- => CO2 + 3-oxododecanoyl-acp + ACP  (cytosol)
   Genes: NZ_CP004372_1_2315392_2316636 or NZ_CP004372_1_2337921_2339135 or NZ_CP004372_1_2444544_2443573 or NZ_CP004372_1_2865011_2863818 or NZ_CP004372_1_564918_566282 or NZ_CP004372_1_686405_685023

34. (3R)-3-Hydroxydodecanoyl-[acyl-carrier-protein]:NADP+ oxidoreductase, EC 1.1.1.100
   NADP + D-3-Hydroxydodecanoyl-[acp] <=> H+ + NADPH + 3-oxododecanoyl-acp  (cytosol)
   Genes: NZ_CP004372_1_2314027_2314761 or NZ_CP004372_1_564918_566282 or NZ_CP004372_1_686405_685023

35. fatty-acyl-ACP hydrolase, EC 3.1.2.14
   H2O + Decanoyl-ACP => H+ + ACP + Decanoate  (cytosol)

36. Decanoyl-[acyl-carrier protein]:malonyl-CoA C-acyltransferase(decarboxylating, oxoacyl- and enoyl-reducing and thioester-hydrolysing), EC 2.3.1.86, 2.3.1.85
   H+ + NADPH + (2E)-Decenoyl-[acp] => NADP + Decanoyl-ACP  (cytosol)
   Genes: NZ_CP004372_1_2574531_2573767 or NZ_CP004372_1_564918_566282 or NZ_CP004372_1_686405_685023

37. fatty-acyl-ACP hydrolase, EC 3.1.2.14
   H2O + Octanoyl-ACP => H+ + ACP + octanoate  (cytosol)

38. Octanoyl-[acyl-carrier protein]:malonyl-CoA C-acyltransferase(decarboxylating, oxoacyl- and enoyl-reducing and thioester-hydrolysing), EC 2.3.1.86, 2.3.1.85
   H+ + NADPH + (2E)-Octenoyl-[acp] => NADP + Octanoyl-ACP  (cytosol)
   Genes: NZ_CP004372_1_2574531_2573767 or NZ_CP004372_1_564918_566282 or NZ_CP004372_1_686405_685023

39. (3R)-3-Hydroxypalmitoyl-[acyl-carrier-protein] hydro-lyase, EC 2.3.1.86
   HMA <=> H2O + (2E)-Tetradecenoyl-[acp]  (cytosol)
   Genes: NZ_CP004372_1_564918_566282 or NZ_CP004372_1_686405_685023

40. Tetradecanoyl-[acyl-carrier protein]:malonyl-CoA C-acyltransferase(decarboxylating, oxoacyl- and enoyl-reducing), EC 1.3.1.9
   H+ + NADH + (2E)-Tetradecenoyl-[acp] => NAD + Myristoyl-ACP  (cytosol)
   Genes: NZ_CP004372_1_2339154_2339912 or NZ_CP004372_1_2574531_2573767 or NZ_CP004372_1_564918_566282 or NZ_CP004372_1_686405_685023

41. Tetradecanoyl-[acyl-carrier protein]:malonyl-[acyl-carrier-protein] C-acyltransferase (decarboxylating), EC 2.3.1.179, 2.3.1.41
   H+ + Myristoyl-ACP + Malonyl-acyl-carrierprotein- => CO2 + 3-oxohexadecanoyl-acp + ACP  (cytosol)
   Genes: NZ_CP004372_1_2315392_2316636 or NZ_CP004372_1_2337921_2339135 or NZ_CP004372_1_2444544_2443573 or NZ_CP004372_1_2865011_2863818 or NZ_CP004372_1_564918_566282 or NZ_CP004372_1_686405_685023

42. (3R)-3-Hydroxypalmitoyl-[acyl-carrier-protein]:NADP+ oxidoreductase, EC 1.1.1.100
   NADP + R-3-hydroxypalmitoyl-acyl-carrierprotein- <=> H+ + NADPH + 3-oxohexadecanoyl-acp  (cytosol)
   Genes: NZ_CP004372_1_2314027_2314761 or NZ_CP004372_1_564918_566282 or NZ_CP004372_1_686405_685023

43. fatty-acyl-ACP hydrolase, EC 3.1.2.14
   H2O + Myristoyl-ACP => H+ + ACP + Myristic acid  (cytosol)

44. Tetradecanoyl-[acyl-carrier protein]:malonyl-CoA C-acyltransferase(decarboxylating, oxoacyl- and enoyl-reducing and thioester-hydrolysing), EC 2.3.1.86, 2.3.1.85
   H+ + NADPH + (2E)-Tetradecenoyl-[acp] => NADP + Myristoyl-ACP  (cytosol)
   Genes: NZ_CP004372_1_2574531_2573767 or NZ_CP004372_1_564918_566282 or NZ_CP004372_1_686405_685023

45. (3R)-3-Hydroxybutanoyl-[acyl-carrier protein]:NADP+ oxidoreductase, EC 1.1.1.100
   NADP + (R)-3-Hydroxybutanoyl-[acyl-carrier protein] <=> H+ + NADPH + Acetoacetyl-ACP  (cytosol)
   Genes: NZ_CP004372_1_2314027_2314761 or NZ_CP004372_1_564918_566282 or NZ_CP004372_1_686405_685023

46. Acyl-[acyl-carrier-protein]:malonyl-[acyl-carrier-protein] C-acyltransferase (decarboxylating), EC 2.3.1.179, 2.3.1.41
   H+ + Malonyl-acyl-carrierprotein- + Acetyl-ACP => CO2 + Acetoacetyl-ACP + ACP  (cytosol)
   Genes: NZ_CP004372_1_2315392_2316636 or NZ_CP004372_1_2337921_2339135 or NZ_CP004372_1_2444544_2443573 or NZ_CP004372_1_2865011_2863818 or NZ_CP004372_1_564918_566282 or NZ_CP004372_1_686405_685023

47. Dodecanoyl-[acyl-carrier protein]: malonyl-CoA C-acyltransferase(decarboxylating, oxoacyl- and enoyl-reducing and thioester-hydrolysing), EC 2.3.1.86, 2.3.1.85
   H+ + NADPH + (2E)-Dodecenoyl-[acp] => NADP + Dodecanoyl-ACP  (cytosol)
   Genes: NZ_CP004372_1_2574531_2573767 or NZ_CP004372_1_564918_566282 or NZ_CP004372_1_686405_685023

48. acyl-[acyl-carrier-protein]:NAD+ oxidoreductase, EC 1.3.1.9
   H+ + NADH + trans-2,3-Dehydroacyl-[acyl-carrier protein] => NAD + Acyl-[acyl-carrier protein]  (cytosol)
   Genes: NZ_CP004372_1_2339154_2339912 or NZ_CP004372_1_2574531_2573767

49. Acyl-[acyl-carrier protein]:NADP+ oxidoreductase (A-specific), EC 1.3.1.10, 1.3.1.104, 1.3.1.39
   H+ + NADPH + trans-2,3-Dehydroacyl-[acyl-carrier protein] => NADP + Acyl-[acyl-carrier protein]  (cytosol)
   Genes: NZ_CP004372_1_2574531_2573767

50. (3R)-3-Hydroxypalmitoyl-[acyl-carrier protein] hydro-lyase, EC 4.2.1.59, 4.2.1.58, 4.2.1.60, 4.2.1.61
   R-3-hydroxypalmitoyl-acyl-carrierprotein- <=> H2O + 2-Hexadecenoyl-[acyl-carrier protein]  (cytosol)

51. rxn07579, EC 1.3.1.9
   H+ + NADH + (2E)-Octadecenoyl-[acp] => NAD + Stearoyl-[acyl-carrier protein]  (cytosol)
   Genes: NZ_CP004372_1_2339154_2339912 or NZ_CP004372_1_2574531_2573767

52. RXN-9548, EC 3.1.2.14
   H2O + Stearoyl-[acyl-carrier protein] => H+ + ACP + ocdca  (cytosol)

53. 3-oxoacyl-[acyl-carrier-protein] reductase (n-C12:1), EC 1.1.1.100
   H+ + NADPH + 3-oxo-cis-dodec-5-enoyl-[acyl-carrier protein] <=> NADP + (R)-3-hydroxy-cis-dodec-5-enoyl-[acyl-carrier protein]  (cytosol)
   Genes: NZ_CP004372_1_2314027_2314761

54. 3-hydroxyacyl-[acyl-carrier-protein] dehydratase (n-C12:1), EC 4.2.1.59, 4.2.1.58, 4.2.1.60, 4.2.1.61
   (R)-3-hydroxy-cis-dodec-5-enoyl-[acyl-carrier protein] => H2O + trans-3-cis-5-dodecenoyl-[acyl-carrier protein]  (cytosol)

55. enoyl-[acyl-carrier-protein] reductase (NADH) (n-C12:1), EC 1.3.1.9
   H+ + NADH + trans-3-cis-5-dodecenoyl-[acyl-carrier protein] <=> NAD + cis-dodec-5-enoyl-[acyl-carrier protein]  (cytosol)
   Genes: NZ_CP004372_1_2339154_2339912 or NZ_CP004372_1_2574531_2573767

56. enoyl-[acyl-carrier-protein] reductase (NADPH) (n-C12:1), EC 1.3.1.39, 1.3.1.10
   H+ + NADPH + trans-3-cis-5-dodecenoyl-[acyl-carrier protein] <=> NADP + cis-dodec-5-enoyl-[acyl-carrier protein]  (cytosol)
   Genes: NZ_CP004372_1_2574531_2573767

57. 3-oxoacyl-[acyl-carrier-protein] reductase (n-C14:1), EC 1.1.1.100
   H+ + NADPH + 3-oxo-cis-myristol-7-eoyl-[acyl-carrier protein] <=> NADP + (R)-3-hydroxy-cis-myristol-7-eoyl-[acyl-carrier protein]  (cytosol)
   Genes: NZ_CP004372_1_2314027_2314761

58. 3-hydroxyacyl-[acyl-carrier-protein] dehydratase (n-C14:1), EC 4.2.1.59, 4.2.1.58, 4.2.1.60, 4.2.1.61
   (R)-3-hydroxy-cis-myristol-7-eoyl-[acyl-carrier protein] => H2O + trans-3-cis-7-myristoleoyl-[acyl-carrier protein]  (cytosol)

59. enoyl-[acyl-carrier-protein] reductase (NADH) (n-C14:1), EC 1.3.1.9
   H+ + NADH + trans-3-cis-7-myristoleoyl-[acyl-carrier protein] <=> NAD + Tetradecenoyl-ACP  (cytosol)
   Genes: NZ_CP004372_1_2339154_2339912 or NZ_CP004372_1_2574531_2573767

60. enoyl-[acyl-carrier-protein] reductase (NADPH) (n-C14:1), EC 1.3.1.39, 1.3.1.10
   H+ + NADPH + trans-3-cis-7-myristoleoyl-[acyl-carrier protein] <=> NADP + Tetradecenoyl-ACP  (cytosol)
   Genes: NZ_CP004372_1_2574531_2573767

61. 3-oxoacyl-[acyl-carrier-protein] reductase (n-C16:1), EC 1.1.1.100
   H+ + NADPH + 3-oxo-cis-palm-9-eoyl-[acyl-carrier protein] <=> NADP + (R)-3-hydroxy-cis-palm-9-eoyl-[acyl-carrier protein]  (cytosol)
   Genes: NZ_CP004372_1_2314027_2314761

62. 3-hydroxyacyl-[acyl-carrier-protein] dehydratase (n-C16:1), EC 4.2.1.59, 4.2.1.58, 4.2.1.60, 4.2.1.61
   (R)-3-hydroxy-cis-palm-9-eoyl-[acyl-carrier protein] => H2O + trans-3-cis-9-palmitoleoyl-[acyl-carrier protein]  (cytosol)

63. enoyl-[acyl-carrier-protein] reductase (NADH) (n-C16:1), EC 1.3.1.9
   H+ + NADH + trans-3-cis-9-palmitoleoyl-[acyl-carrier protein] <=> NAD + Hexadecenoyl-ACP  (cytosol)
   Genes: NZ_CP004372_1_2339154_2339912 or NZ_CP004372_1_2574531_2573767

64. enoyl-[acyl-carrier-protein] reductase (NADPH) (n-C16:1), EC 1.3.1.39, 1.3.1.10
   H+ + NADPH + trans-3-cis-9-palmitoleoyl-[acyl-carrier protein] <=> NADP + Hexadecenoyl-ACP  (cytosol)
   Genes: NZ_CP004372_1_2574531_2573767

65. 3-oxoacyl-[acyl-carrier-protein] reductase (n-C18:0), EC 1.1.1.100
   H+ + NADPH + 3-Oxooctadecanoyl-[acyl-carrier protein] <=> NADP + R-3-Hydroxyoctadecanoyl-acyl-carrierprotein-  (cytosol)
   Genes: NZ_CP004372_1_2314027_2314761

66. 3-hydroxyacyl-[acyl-carrier-protein] dehydratase (n-C18:0), EC 4.2.1.59, 4.2.1.58, 4.2.1.60, 4.2.1.61
   R-3-Hydroxyoctadecanoyl-acyl-carrierprotein- => H2O + trans-octadec-2-enoyl-[acyl-carrier protein]  (cytosol)

67. 3-oxoacyl-[acyl-carrier-protein] reductase (n-C18:1), EC 1.1.1.100
   H+ + NADPH + 3-oxo-cis-vacc-11-enoyl-[acyl-carrier protein] <=> NADP + (R)-3-hydroxy-cis-vacc-11-enoyl-[acyl-carrier protein]  (cytosol)
   Genes: NZ_CP004372_1_2314027_2314761

68. 3-hydroxyacyl-[acyl-carrier-protein] dehydratase (n-C18:1), EC 4.2.1.59, 4.2.1.58, 4.2.1.60, 4.2.1.61
   (R)-3-hydroxy-cis-vacc-11-enoyl-[acyl-carrier protein] => H2O + trans-3-cis-11-vacceoyl-[acyl-carrier protein]  (cytosol)

69. enoyl-[acyl-carrier-protein] reductase (NADH) (n-C18:1), EC 1.3.1.9
   H+ + NADH + trans-3-cis-11-vacceoyl-[acyl-carrier protein] <=> NAD + Octadecenoyl-ACP  (cytosol)
   Genes: NZ_CP004372_1_2339154_2339912 or NZ_CP004372_1_2574531_2573767

70. enoyl-[acyl-carrier-protein] reductase (NADPH) (n-C18:1), EC 1.3.1.39, 1.3.1.10
   H+ + NADPH + trans-3-cis-11-vacceoyl-[acyl-carrier protein] <=> NADP + Octadecenoyl-ACP  (cytosol)
   Genes: NZ_CP004372_1_2574531_2573767

71. fatty-acyl-ACP hydrolase, EC 3.1.2.14
   H2O + Octadecanoyl-ACP => H+ + ACP + ocdca  (cytosol)

Subsystem: odd iso-branched-chain fatty acid biosynthesis